Glyoxylate and dicarboxylate metabolism in an organism or community that the file does not name
Subsystem of SRR9220016.asm1 (Gibbons-Lab/2021_microbiome_course_data), a genome-scale metabolic model of an organism or community that the file does not name. It holds 5 reactions and 11 genes.
The model file names no subsystems; reactions are grouped by the subsystem or pathway that their identifiers have in BiGG, VMH, KEGG or MetaCyc, so a group may be only a fragment of its pathway.

- 4 Hydroxy 2 oxoglutarate ⇌ Glyoxylate + Pyruvate in the cytosol. 2-dehydro-3-deoxy-phosphogluconate aldolase (EC 4.1.3.16, 4.1.3.42), encoded by k141_40_119 or k141_61_63.
- Glyoxylate + H2O + NAD+ → 2 H+ + NADH + Oxalate in the cytosol. Glyoxylate oxidase, encoded by k141_93_29.
- Glycolate + O2 → Glyoxylate + Hydrogen peroxide in the cytosol. Glycolate oxidase (EC 1.1.3.15), encoded by k141_51_149 or (k141_51_150 and k141_51_151) or (k141_51_149 and k141_51_150 and k141_51_151).
- (R)-3-Hydroxybutyryl-CoA ⇌ Crotonoyl-CoA + H2O in the cytosol. (3R)-3-Hydroxybutanoyl-CoA hydro-lyase (EC 4.2.1.55), encoded by k141_90_212 or k141_90_252 or k141_90_253.
- 2-Hydroxy-3-oxopropanoate + H+ + NADPH → (R)-Glycerate + NADP+ in the cytosol. Tartronate semialdehyde reductase (NADP), encoded by k141_51_7 or k141_71_18.

Genes: k141_40_119, k141_61_63, k141_93_29, k141_51_149, k141_51_150, k141_51_151, k141_90_212, k141_90_252, k141_90_253, k141_51_7, k141_71_18